AGORA2 Bacteroides fragilis HMW 610: Fatty acid oxidation
Organism: Bacteroides fragilis HMW 610
15 reactions and 15 genes.

reaction | equation | compartment | EC | gene rule | PMID
O-Acylcarnitine acylhydrolase | H2O + O-Acylcarnitine <=> R total + L-Carnitine + H+ | cytosol | - | WP_005808832.1 or WP_005809891.1 | -
Acetyl Coenzyme A Carboxylase | Acetyl-CoA + ATP + Bicarbonate => ADP + H+ + Malonyl-CoA + phosphate | cytosol | 6.4.1.2 | HMPREF1203_RS14150 or HMPREF1203_RS10760 | -
Malonyl Coenzyme A-Acp Transacylase | acyl carrier protein + Malonyl-CoA <=> CoA + Malonyl-[acyl-carrier protein] | cytosol | 2.3.1.85 | WP_005806039.1 or HMPREF1203_RS19965 | -
Acetyl Coenzyme A Acp Transacylase | acyl carrier protein + Acetyl-CoA <=> Acetyl-ACP + CoA | cytosol | 2.3.1.38 | (HMPREF1203_RS10160 or HMPREF1203_RS10180 or HMPREF1203_RS15740 or HMPREF1203_RS04555 or HMPREF1203_RS09730) and HMPREF1203_RS01480 | -
fatty-acid-CoA thioesterase (hexadecanoate) | H2O + Palmitoyl-CoA (n-C16:0CoA) => CoA + H+ + Hexadecanoate (n-C16:0) | cytosol | 3.1.2.2, 3.1.2.22 | HMPREF1203_RS12475 | -
fatty-acid-CoA thioesterase (octadecanoate) | H2O + Stearoyl-CoA (n-C18:0CoA) => CoA + H+ + octadecanoate (n-C18:0) | cytosol | 3.1.2.2 | HMPREF1203_RS12475 | -
fatty-acid-CoA thioesterase (octadecenoate) | H2O + Octadecenoyl-CoA (n-C18:1CoA) => CoA + H+ + octadecenoate (n-C18:1) | cytosol | - | HMPREF1203_RS12475 | -
Palmitoyl Coenzyme A Hydrolase | H2O + alpha-Linolenoyl-CoA => CoA + H+ + alpha-linolenate | cytosol | 3.1.2.2 | HMPREF1203_RS12475 | -
Palmitoyl Coenzyme A Hydrolase | H2O + timnodonyl coenzyme A => CoA + H+ + timnodonic acid C20:5, n-3 | cytosol | 3.1.2.2 | HMPREF1203_RS12475 | -
Palmitoyl Coenzyme A Hydrolase | cervonyl coenzyme A + H2O => CoA + cervonic acid, C22:6 n-3 + H+ | cytosol | 3.1.2.2 | HMPREF1203_RS12475 | -
Palmitoyl Coenzyme A Hydrolase | H2O + linoleic coenzyme A => CoA + H+ + linoleate | cytosol | 3.1.2.2 | HMPREF1203_RS12475 | -
Palmitoyl Coenzyme A Hydrolase | H2O + gamma-linolenoyl-CoA(4-) => CoA + H+ + gamma-linolenate | cytosol | 3.1.2.2 | HMPREF1203_RS12475 | -
Palmitoyl Coenzyme A Hydrolase | dihomo-gamma-linolenyl coenzyme A + H2O => CoA + dihomo-gamma-linolenic acid (n-6) + H+ | cytosol | 3.1.2.2 | HMPREF1203_RS12475 | -
Palmitoyl Coenzyme A Hydrolase | arachidonoyl-CoA(4-) + H2O => arachidonate + CoA + H+ | cytosol | 3.1.2.2 | HMPREF1203_RS12475 | -
Palmitoyl-CoA:retinol O-acyltransferase | O2 + Palmitoyl-CoA (n-C16:0CoA) + All-trans-Retinol => Retinyl Palmitate + CoA + H2O | cytosol | - | WP_005810809.1 or HMPREF1203_RS05710 | -